Phosphatidylethanolamine Biosynthesis PE(20:1(11Z)/22:0) (SMP0071790, PW072806)

Organism: Arabidopsis thaliana
Category: Metabolite Pathway / Metabolic

Summary:
Phosphatidylethanolamines (PE) are a class of phospholipids that incorporate a phosphoric acid headgroup into a diacylglycerol backbone. They are the second most abundant phospholipid in eukaryotic cell membranes, and contrary to phosphatidylcholine, it is concentrated with phosphatidylserine in the cell membrane's inner leaflet. In Arabidopsis thaliana, there exist two phosphatidylethanolamine biosynthesis pathways. The first pathway consists of mainly enzymes localized to either the cytosol or the cell membrane. Cell membrane-localized enzymes in this pathway are not drawn as such for clarity. Instead, they are indicated with a dark green colour and appear to be free floating in the cytosol. This first pathway begins with serine decarboxylase catalyzing the biosynthesis of ethanolamine from serine. It requires pyridoxal 5'-phosphate as a cofactor. Next, choline/ethanolamine kinase, localized to the cell membrane, catalyzes the conversion of ethanolamine to phosphoethanolamine. Then ethanolamine-phosphate cytidylyltransferase, localized to the mitochondria outer membrane, catalyzes the conversion of phosphoethanolamine to CDP-ethanolamine. Last, choline/ethanolaminephosphotransferase, localized to the cell membrane, catalyzes phosphatidylethanolamine CDP-ethanolamine, respectively. The second pathway consists of mainly enzymes localized to the endoplasmic reticulum membrane (also depicted in dark green in the image. Beginning in the cytosol, glycerol-3-phosphate dehydrogenase [NAD(+)] catalyzes the interconversion of glycerone phosphate (from glycolysis) and glycerol 3-phosphate. After glycerol 3-phosphate enters the endoplasmic reticulum, glycerol-3-phosphate acyltransferase esterifies the acyl-group from acyl-CoA to the sn-1 position of glycerol-3-phosphate. Third, 1-acyl-sn-glycerol-3-phosphate acyltransferase 2 catalyzes the conversion of lysophosphatidic acid (LPA or 1-acyl-sn-glycerol 3-phosphate) into phosphatidic acid (PA or 1,2-diacyl-sn-glycerol 3-phosphate) by incorporating an acyl moiety at the 2nd position. Fourth, phosphatidate cytidylyltransferase catalyzes the conversion of a 1,2-diacyl-sn-glycerol 3-phosphate into a CDP-diacylglycerol. It requires a magnesium ion as a cofactor. Fifth, CDP-diacylglycerol--serine O-phosphatidyltransferase catalyzes the synthesis of phosphatidylserine from L-serine and a CDP-diacylglycerol. Last, phosphatidylserine decarboxylase catalyzes the formation of phosphatidylethanolamine from phosphatidylserine. It requires pyruvate as a cofactor.

Steps:
1. Hydrogen Ion + L-Serine => Ethanolamine + Carbon dioxide; catalyst: serine decarboxylase (EMB1075); EC 4.1.1.-
2. Ethanolamine + Adenosine triphosphate => Adenosine diphosphate + Hydrogen Ion + O-Phosphoethanolamine; catalyst: choline/ethanolamine kinase (CK1); EC 2.7.1.82
3. Cytidine triphosphate + O-Phosphoethanolamine => CDP-Ethanolamine + Pyrophosphate; catalyst: ethanolamine-phosphate cytidylyltransferase (PECT1); EC 2.7.7.14
4. NADH + Dihydroxyacetone phosphate + Hydrogen Ion <=> NAD + Glycerol 3-phosphate; catalyst: glycerol-3-phosphate dehydrogenase [NAD(+)] (GPDHC1); EC 1.1.1.8
5. Transport: Glycerol 3-phosphate [Cytosol] => Glycerol 3-phosphate [Endoplasmic Reticulum]
6. Gondoyl-CoA + Glycerol 3-phosphate => Coenzyme A + LPA(20:1(11Z)/0:0); catalyst: glycerol-3-phosphate acyltransferase 1 (GPAT1)
7. LPA(20:1(11Z)/0:0) + Docosanoyl-CoA => Coenzyme A + PA(20:1(11Z)/22:0); catalyst: 1-acyl-sn-glycerol-3-phosphate acyltransferase 2 (LPAT2)
8. Cytidine triphosphate + PA(20:1(11Z)/22:0) => CDP-DG(20:1(11Z)/22:0) + Pyrophosphate; catalyst: phosphatidate cytidylyltransferase 1 (CDS1)
9. L-Serine + CDP-DG(20:1(11Z)/22:0) => Cytidine monophosphate + PS(20:1(11Z)/22:0); catalyst: CDP-diacylglycerol--serine O-phosphatidyltransferase (PSS1)
10. PS(20:1(11Z)/22:0) => Carbon dioxide + PE(20:1(11Z)/22:0); catalyst: phosphatidylserine decarboxylase proenzyme 3 (PSD3)
11. Transport: PE(20:1(11Z)/22:0) [Endoplasmic Reticulum] => PE(20:1(11Z)/22:0) [Cytosol]
12. Water + PE(20:1(11Z)/22:0) => Ethanolamine + PA(20:1(11Z)/22:0); catalyst: phospholipase D alpha (PLDALPHA1)
13. Water + PE(20:1(11Z)/22:0) => DG(20:1(11Z)/22:0/0:0) + O-Phosphoethanolamine; catalyst: non-specific phospholipase C4 (NPC4)
14. DG(20:1(11Z)/22:0/0:0) + CDP-Ethanolamine => Cytidine monophosphate + PE(20:1(11Z)/22:0); catalyst: choline/ethanolaminephosphotransferase 1 (AAPT1)

Linked pathways:
Phosphatidylcholine Biosynthesis via O-Phosphoethanolamine; Glycolysis via Dihydroxyacetone phosphate

Proteins:
choline/ethanolamine kinase (CK1, Q9M9H6); serine decarboxylase (EMB1075, Q9MA74); phospholipase D alpha (PLDALPHA1, Q38882); phosphatidylserine decarboxylase proenzyme 3 (PSD3, A4GNA8); non-specific phospholipase C4 (NPC4, Q9SRQ7); choline/ethanolaminephosphotransferase 1 (AAPT1, O82567); ethanolamine-phosphate cytidylyltransferase (PECT1, Q9ZVI9); CDP-diacylglycerol--serine O-phosphatidyltransferase (PSS1, F4HXY7); 1-acyl-sn-glycerol-3-phosphate acyltransferase 2 (LPAT2, Q8LG50); phosphatidate cytidylyltransferase 1 (CDS1, O04928); glycerol-3-phosphate dehydrogenase [NAD(+)] (GPDHC1, O22216); glycerol-3-phosphate acyltransferase 1 (GPAT1, Q9SHJ5)

Metabolites:
Adenosine diphosphate; Adenosine triphosphate; CDP-DG(20:1(11Z)/22:0); CDP-Ethanolamine; Carbon dioxide; Coenzyme A; Cytidine monophosphate; Cytidine triphosphate; DG(20:1(11Z)/22:0/0:0); Dihydroxyacetone phosphate; Docosanoyl-CoA; Ethanolamine; Glycerol 3-phosphate; Gondoyl-CoA; Hydrogen Ion; L-Serine; LPA(20:1(11Z)/0:0); NAD; NADH; O-Phosphoethanolamine; PA(20:1(11Z)/22:0); PE(20:1(11Z)/22:0); PS(20:1(11Z)/22:0); Pyrophosphate; Water

References:
PMID 21554450, PMID 15772283, PMID 22791820, PMID 23995083, PMID 15147879, PMID 11130712, PMID 27862469, PMID 14593172